One subsystem of KBase model GCF_000565215.1, a genome-scale metabolic model of Spiroplasma sabaudiense Ar-1343: 19 reactions and 12 genes.
The model file names no subsystems; reactions are grouped by the subsystem or pathway that their identifiers have in BiGG, VMH, KEGG or MetaCyc, so a group may be only a fragment of its pathway.

1. D-glucosamine transport via PEP:Pyr PTS
   Phosphoenolpyruvate [cytosol] + GLUM [extracellular space] <-> Pyruvate [cytosol] + D-Glucosamine phosphate [cytosol]
   Genes: SSABA_RS00470

2. D-fructose transport via PEP:Pyr PTS
   Phosphoenolpyruvate [cytosol] + D-Fructose [extracellular space] <-> Pyruvate [cytosol] + D-fructose-1-phosphate [cytosol]
   Genes: SSABA_RS00470 and SSABA_RS00510

3. mannitol transport via PEP:Pyr PTS
   Phosphoenolpyruvate [cytosol] + D-Mannitol [extracellular space] <-> Pyruvate [cytosol] + D-mannitol-1-phosphate [cytosol]
   Genes: SSABA_RS00470 and SSABA_RS04485

4. maltose transport via PEP:Pyr PTS
   Phosphoenolpyruvate [cytosol] + Maltose [extracellular space] <-> Pyruvate [cytosol] + maltose-6-phosphate [cytosol]
   Genes: SSABA_RS00470

5. sucrose transport via PEP:Pyr PTS
   Phosphoenolpyruvate [cytosol] + Sucrose [extracellular space] <-> Pyruvate [cytosol] + 6-Phosphosucrose [cytosol]
   Genes: SSABA_RS00470

6. Galactitol transport via PEP:Pyr PTS
   Phosphoenolpyruvate [cytosol] + Dulcose [extracellular space] <-> Pyruvate [cytosol] + Galactitol 1-phosphate [cytosol]
   Genes: SSABA_RS00470

7. N-Acetyl-D-glucosamine transport via PEP:Pyr PTS
   Phosphoenolpyruvate [cytosol] + N-Acetyl-D-glucosamine [extracellular space] <-> Pyruvate [cytosol] + N-Acetyl-D-glucosamine 6-phosphate [cytosol]
   Genes: SSABA_RS00470 and SSABA_RS02400

8. arbutin transport via PEP:Pyr PTS
   Phosphoenolpyruvate [cytosol] + Ursin [extracellular space] <-> Pyruvate [cytosol] + Arbutin-6P [cytosol]
   Genes: SSABA_RS00470

9. D-sorbitol transport via PEP:Pyr PTS
   Phosphoenolpyruvate [cytosol] + Sorbitol [extracellular space] <-> Pyruvate [cytosol] + Sorbitol 6-phosphate [cytosol]
   Genes: SSABA_RS00470

10. D-mannose transport via PEP:Pyr PTS
   Phosphoenolpyruvate [cytosol] + D-Mannose [extracellular space] <-> Pyruvate [cytosol] + D-mannose-6-phosphate [cytosol]
   Genes: SSABA_RS00470

11. D-glucose transport via PEP:Pyr PTS
   D-Glucose [extracellular space] + Phosphoenolpyruvate [cytosol] <-> Pyruvate [cytosol] + D-glucose-6-phosphate [cytosol]
   Genes: SSABA_RS00470

12. trehalose transport via PEP:Pyr PTS
   Phosphoenolpyruvate [cytosol] + TRHL [extracellular space] <-> Pyruvate [cytosol] + Trehalose 6-phosphate [cytosol]
   Genes: SSABA_RS00470 and SSABA_RS02000

13. arginine/ornithine antiporter
   L-Arginine [extracellular space] + Ornithine [cytosol] <-> L-Arginine [cytosol] + Ornithine [extracellular space]
   Genes: SSABA_RS02675

14. spermidine transport via ABC system, EC 3.6.3.31
   H2O [cytosol] + ATP [cytosol] + Spermidine [extracellular space] -> ADP [cytosol] + Phosphate [cytosol] + H+ [cytosol] + Spermidine [cytosol]
   Genes: SSABA_RS00630 and SSABA_RS00635 and SSABA_RS00625

15. putrescine transport via ABC system, EC 3.6.3.31
   H2O [cytosol] + ATP [cytosol] + Putrescine [extracellular space] -> ADP [cytosol] + Phosphate [cytosol] + H+ [cytosol] + Putrescine [cytosol]
   Genes: SSABA_RS00630 and SSABA_RS00635 and SSABA_RS00625

16. ATP phosphohydrolase (disaccharide-importing), EC 3.6.3.18
   H2O [cytosol] + ATP [cytosol] + Amylotriose [extracellular space] -> ADP [cytosol] + Phosphate [cytosol] + H+ [cytosol] + Amylotriose [cytosol]
   Genes: SSABA_RS04430 and SSABA_RS04440 and SSABA_RS05030

17. Maltose-ABC transport, EC 3.6.3.18, 3.6.3.19, 3.A.1.1.-
   H2O [cytosol] + ATP [cytosol] + Maltose [extracellular space] -> ADP [cytosol] + Phosphate [cytosol] + H+ [cytosol] + Maltose [cytosol]
   Genes: SSABA_RS04430 or (SSABA_RS04440 and SSABA_RS05030)

18. maltohexaose transport via ABC system
   H2O [cytosol] + ATP [cytosol] + Maltohexaose [extracellular space] -> ADP [cytosol] + Phosphate [cytosol] + H+ [cytosol] + Maltohexaose [cytosol]
   Genes: SSABA_RS04440 or SSABA_RS05030 or SSABA_RS04430

19. manganese transport in via proton symport, EC 2.A.55.-.-
   Mn2+ [extracellular space] + H+ [extracellular space] -> Mn2+ [cytosol] + H+ [cytosol]

Subsystem: Transport, Inner Membrane